Cardiolipin Biosynthesis CL(i-14:0/i-16:0/18:0/21:0) (PW544227)

Organism: Mus musculus
Category: Metabolic
Propagated by homology from PW463496

Summary
Cardiolipin (CL) is an important component of the inner mitochondrial membrane where it constitutes about 20% of the total lipid composition. It is essential for the optimal function of numerous enzymes that are involved in mitochondrial energy metabolism (Wikipedia). Cardiolipin biosynthesis occurs mainly in the mitochondria, but there also exists an alternative synthesis route for CDP-diacylglycerol that takes place in the endoplasmic reticulum. This second route may supplement this pathway. All membrane-localized enzymes are coloured dark green in the image. First, dihydroxyacetone phosphate (or glycerone phosphate) from glycolysis is used by the cytosolic enzyme glycerol-3-phosphate dehydrogenase [NAD(+)] to synthesize sn-glycerol 3-phosphate. Second, the mitochondrial outer membrane enzyme glycerol-3-phosphate acyltransferase esterifies an acyl-group to the sn-1 position of sn-glycerol 3-phosphate to form 1-acyl-sn-glycerol 3-phosphate (lysophosphatidic acid or LPA). Third, the enzyme 1-acyl-sn-glycerol-3-phosphate acyltransferase converts LPA into phosphatidic acid (PA or 1,2-diacyl-sn-glycerol 3-phosphate) by esterifying an acyl-group to the sn-2 position of the glycerol backbone. PA is then transferred to the inner mitochondrial membrane to continue cardiolipin synthesis. Fourth, magnesium-dependent phosphatidate cytidylyltransferase catalyzes the conversion of PA into CDP-diacylglycerol. Fifth, CDP-diacylglycerol--glycerol-3-phosphate 3-phosphatidyltransferase synthesizes phosphatidylglycerophosphate (PGP). Sixth, phosphatidylglycerophosphatase and protein-tyrosine phosphatase dephosphorylates PGP to form phosphatidylglycerol (PG). Last, cardiolipin synthase catalyzes the synthesis of cardiolipin by transferring a phosphatidyl group from a second CDP-diacylglycerol to PG. It requires a divalent metal cation cofactor.

Reactions among these elements
1. Dihydroxyacetone phosphate + NADH => Glycerol 3-phosphate + NAD; enzyme: Glycerol-3-phosphate dehydrogenase [NAD(+)], cytoplasmic (Gpd1)
2. Isotetradecanoyl-CoA + Glycerol 3-phosphate => Coenzyme A + LysoPA(i-14:0/0:0); enzyme: Glycerol-3-phosphate acyltransferase
3. LysoPA(i-14:0/0:0) + Isohexadecanoyl-CoA => PA(i-14:0/i-16:0) + Coenzyme A; enzyme: 1-Acyl-sn-glycerol-3-phosphate acyltransferase epsilon
4. Cytidine triphosphate + PA(i-14:0/i-16:0) => Pyrophosphate + CDP-DG(i-14:0/i-16:0); enzyme: Phosphatidate cytidylyltransferase 2
5. CDP-DG(i-14:0/i-16:0) + Glycerol 3-phosphate => PGP(i-14:0/i-16:0) + Cytidine monophosphate; enzyme: CDP-diacylglycerol--glycerol-3-phosphate 3-phosphatidyltransferase, mitochondrial

Proteins
Glycerol-3-phosphate dehydrogenase [NAD(+)], cytoplasmic (Gpd1, P13707); Glycerol-3-phosphate dehydrogenase [NAD(+)], cytoplasmic (Gpd1, Q5DTS5); 1-Acyl-sn-glycerol-3-phosphate acyltransferase epsilon (Agpat5, Q9D1E8); 1-acyl-sn-glycerol-3-phosphate acyltransferase epsilon (Agpat5, Q8CGN6); Phosphatidate cytidylyltransferase 2 (Cds2, Q99L43); Phosphatidate cytidylyltransferase 2 (Cds2, Q6NSU1); CDP-diacylglycerol--glycerol-3-phosphate 3-phosphatidyltransferase, mitochondrial (Pgs1, Q8BHF7); CDP-diacylglycerol--glycerol-3-phosphate 3-phosphatidyltransferase, mitochondrial (Pgs1, Q8R4R7); Phosphatidylglycerophosphatase and protein-tyrosine phosphatase 1 (Ptpmt1, Q66GT5); Phosphatidylglycerophosphatase and protein-tyrosine phosphatase 1 (Ptpmt1, Q9D622); Glycerol-3-phosphate acyltransferase; Cardiolipin synthase

Genes in the diagram
Gpam, Crls1

Metabolites
CDP-DG(i-14:0/i-16:0); Coenzyme A; Cytidine monophosphate; Cytidine triphosphate; Dihydroxyacetone phosphate; Glycerol 3-phosphate; Hydrogen Ion; Isohexadecanoyl-CoA; Isotetradecanoyl-CoA; LysoPA(i-14:0/0:0); NAD; NADH; PA(i-14:0/i-16:0); PG(16:0/16:0); PGP(i-14:0/i-16:0); Phosphate; Pyrophosphate; Water